One subsystem of AGORA 1.03 Enterobacter hormaechei YT2, a genome-scale metabolic model of Enterobacter hormaechei YT2: 4 reactions and 6 genes.

1. Aminobutyraldehyde Dehydrogenase, EC 1.2.1.-, 1.2.1.19, 1.2.1.3
   4-Aminobutanal + H2O + NAD+ => 4-Aminobutanoate + 2 H+ + NADH  (cytosol)
   Genes: ((g.25881.CDS.392)) or ((g.25881.CDS.1237)) or ((g.25881.CDS.565 or g.25881.CDS.3282)) or ((g.25881.CDS.1561))

2. 4-Aminobutyraldehyde:nad[c]+ oxidoreductase
   4-Aminobutanal + H2O + NADP+ <=> 4-Aminobutanoate + 2 H+ + NADPH  (cytosol)
   Genes: g.25881.CDS.392

3. Aspartate 1-Decarboxylase, EC 4.1.1.11, 4.1.1.15
   L-aspartate(1-) + H+ => beta-alanine + CO2  (cytosol)
   Genes: 1259823.3.peg.2141

4. Beta-Aminopropion Aldehyde:NAD+ Oxidoreductase
   beta-Aminopropion aldehyde + H2O + NAD+ => beta-alanine + 2 H+ + NADH  (cytosol)
   Genes: ((g.25881.CDS.392)) or ((g.25881.CDS.1561))

Genes: g.25881.CDS.392, g.25881.CDS.1237, g.25881.CDS.565, g.25881.CDS.3282, g.25881.CDS.1561, 1259823.3.peg.2141

Subsystem: beta-Alanine metabolism